model (mjenior/Klebsiella_2021): Transport, Inner Membrane
Organism: Klebsiella pneumoniae subsp. pneumoniae MGH 78578
56 reactions and 61 genes.
The model file names no subsystems; reactions are grouped by the subsystem or pathway that their identifiers have in BiGG, VMH, KEGG or MetaCyc, so a group may be only a fragment of its pathway.

1. 2-Acyl-sn-glycero-3-phosphatidate (n-C14:0) transporter via facilitated diffusion (periplasm)
   2-tetradecanoyl-sn-glycerol 3-phosphate [periplasm] => 2-tetradecanoyl-sn-glycerol 3-phosphate [cytosol]
   Genes: ygeD [KPN_03244]

2. Adenosine transport in via proton symport (periplasm)
   Adenosine [periplasm] + H+ [periplasm] => Adenosine [cytosol] + H+ [cytosol]
   Genes: nupG [KPN_03396] or nupC [KPN_02744]

3. Acetate reversible transport via proton symport (periplasm)
   Acetate [cytosol] + H+ [cytosol] => Acetate [periplasm] + H+ [periplasm]

4. Adenine transport via proton symport (reversible) (periplasm)
   Adenine [cytosol] + H+ [cytosol] => Adenine [periplasm] + H+ [periplasm]
   Genes: yicE [KPN_04013]

5. L-alanine transport in via proton symport (periplasm)
   L-Alanine [periplasm] + H+ [periplasm] => L-Alanine [cytosol] + H+ [cytosol]
   Genes: cycA [KPN_04601]

6. Aspartate transport via proton symport (2 H) (periplasm)
   L-Aspartate [periplasm] + 2 H+ [periplasm] => L-Aspartate [cytosol] + 2 H+ [cytosol]
   Genes: dctA [KPN_03878]

7. L-aspartate transport in via proton symport (periplasm)
   L-Aspartate [periplasm] + H+ [periplasm] => L-Aspartate [cytosol] + H+ [cytosol]
   Genes: gltP [KPN_04480]

8. CO2 transporter via diffusion (periplasm)
   CO2 [periplasm] <=> CO2 [cytosol]
   Genes: KPN_SPONT

9. L-cysteine uptake via ABC system (periplasm), EC 3.6.3.21
   ATP C10H12N5O13P3 [cytosol] + L-Cysteine [periplasm] + H2O [cytosol] => ADP C10H12N5O10P2 [cytosol] + L-Cysteine [cytosol] + H+ [cytosol] + Phosphate [cytosol]

10. Deoxycytidine transport in via proton symport (periplasm)
   Deoxycytidine [periplasm] + H+ [periplasm] => Deoxycytidine [cytosol] + H+ [cytosol]
   Genes: nupG [KPN_03396] or nupC [KPN_02744]

11. Deoxyadenosine transport in via proton symport (periplasm)
   Deoxyadenosine [periplasm] + H+ [periplasm] => Deoxyadenosine [cytosol] + H+ [cytosol]
   Genes: nupC [KPN_02744] or nupG [KPN_03396]

12. D-alanine transport in via proton symport (periplasm)
   D-Alanine [periplasm] + H+ [periplasm] => D-Alanine [cytosol] + H+ [cytosol]
   Genes: cycA [KPN_04601]

13. L-arginine transport via ABC system (periplasm), EC 3.6.3.21
   L-Arginine [periplasm] + ATP C10H12N5O13P3 [cytosol] + H2O [cytosol] => ADP C10H12N5O10P2 [cytosol] + L-Arginine [cytosol] + H+ [cytosol] + Phosphate [cytosol]
   Genes: (argT [KPN_02700] and hisQ [KPN_02698] and hisM [KPN_02697] and hisP [KPN_02696]) or (artP [KPN_00897] and artJ [KPN_00893] and artI [KPN_00896] and artM [KPN_00894] and artQ [KPN_00895])

14. Ethanol reversible transport via proton symport (periplasm)
   Ethanol [cytosol] + H+ [cytosol] => Ethanol [periplasm] + H+ [periplasm]

15. Fructose transport via PEP:Pyr PTS (f6p generating) (periplasm)
   D-Fructose [periplasm] + Phosphoenolpyruvate [cytosol] => D-Fructose 6-phosphate [cytosol] + Pyruvate [cytosol]
   Genes: manZ [KPN_02335] and ptsI [KPN_02763] and manY [KPN_02334] and manX [KPN_02333] and ptsH [KPN_02762]

16. D-fructose transport via PEP:Pyr PTS (periplasm)
   D-Fructose [periplasm] + Phosphoenolpyruvate [cytosol] => D-Fructose 1-phosphate [cytosol] + Pyruvate [cytosol]
   Genes: fruA [KPN_02598] and fruB [KPN_02600] and ptsI [KPN_02763] and ptsH [KPN_02762]

17. D-galactose transport via ABC system (periplasm), EC 3.6.3.17
   ATP C10H12N5O13P3 [cytosol] + D-Galactose [periplasm] + H2O [cytosol] => ADP C10H12N5O10P2 [cytosol] + D-Galactose [cytosol] + H+ [cytosol] + Phosphate [cytosol]
   Genes: mglC [KPN_02586] and mglA [KPN_02587] and mglB [KPN_02588]

18. D-galactose transport in via proton symport (periplasm)
   D-Galactose [periplasm] + H+ [periplasm] => D-Galactose [cytosol] + H+ [cytosol]
   Genes: galP [KPN_03376]

19. Glycerol transport via channel (periplasm)
   Glycerol [periplasm] => Glycerol [cytosol]
   Genes: glpF [KPN_03485] or glpF [KPN_04010]

20. Glycine transport in via proton symport (periplasm)
   Glycine [periplasm] + H+ [periplasm] => Glycine [cytosol] + H+ [cytosol]
   Genes: cycA [KPN_04601] or KPN_01014

21. Glycine transport in via sodium symport (periplasm)
   Glycine [periplasm] + Sodium [periplasm] => Glycine [cytosol] + Sodium [cytosol]
   Genes: yaaJ [KPN_00007]

22. L-glutamate transport via ABC system (periplasm), EC 3.6.3.21
   ATP C10H12N5O13P3 [cytosol] + L-Glutamate [periplasm] + H2O [cytosol] => ADP C10H12N5O10P2 [cytosol] + L-Glutamate [cytosol] + H+ [cytosol] + Phosphate [cytosol]
   Genes: gltJ [KPN_00680] and gltL [KPN_00678] and gltK [KPN_00679] and gltI [KPN_00681]

23. L-glutamate transport via proton symport, reversible (periplasm)
   L-Glutamate [periplasm] + H+ [periplasm] <=> L-Glutamate [cytosol] + H+ [cytosol]
   Genes: gltP [KPN_04480]

24. Na+/glutamate symport (periplasm)
   L-Glutamate [periplasm] + Sodium [periplasm] => L-Glutamate [cytosol] + Sodium [cytosol]
   Genes: gltS [KPN_04012]

25. Glycolate transport via proton symport, reversible (periplasm)
   Glycolate C2H3O3 [periplasm] + H+ [periplasm] <=> Glycolate C2H3O3 [cytosol] + H+ [cytosol]
   Genes: lldP [KPN_03947]

26. H2O transport via diffusion (periplasm)
   H2O [periplasm] <=> H2O [cytosol]
   Genes: aqpZ [KPN_00909]

27. Formate transport via diffusion (cytoplasm to periplasm)
   Formate [cytosol] => Formate [periplasm]
   Genes: focA [KPN_00932]

28. L-isoleucine transport via ABC system (periplasm)
   ATP C10H12N5O13P3 [cytosol] + H2O [cytosol] + L-Isoleucine [periplasm] => ADP C10H12N5O10P2 [cytosol] + H+ [cytosol] + L-Isoleucine [cytosol] + Phosphate [cytosol]
   Genes: livH [KPN_03819] and livF [KPN_03816] and livG [KPN_03817] and livJ [KPN_03822] and livM [KPN_03818]

29. L-isoleucine reversible transport via proton symport (periplasm)
   H+ [periplasm] + L-Isoleucine [periplasm] <=> H+ [cytosol] + L-Isoleucine [cytosol]
   Genes: brnQ [KPN_00342]

30. L-histidine reversible transport via proton symport (periplasm)
   H+ [periplasm] + L-Histidine [periplasm] => H+ [cytosol] + L-Histidine [cytosol]
   Genes: aroP [KPN_00116]

31. Inosine transport in via proton symport (periplasm)
   H+ [periplasm] + Inosine [periplasm] => H+ [cytosol] + Inosine [cytosol]
   Genes: nupG [KPN_03396]

32. L-lysine transport in via proton symport (periplasm)
   H+ [periplasm] + L-Lysine [periplasm] => H+ [cytosol] + L-Lysine [cytosol]
   Genes: lysP [KPN_02594]

33. L-methionine transport via ABC system (periplasm)
   ATP C10H12N5O13P3 [cytosol] + H2O [cytosol] + L-Methionine [periplasm] => ADP C10H12N5O10P2 [cytosol] + H+ [cytosol] + L-Methionine [cytosol] + Phosphate [cytosol]
   Genes: metQ [KPN_00211] and metN [KPN_00213] and metI [KPN_00212]

34. L-leucine transport via ABC system (periplasm)
   ATP C10H12N5O13P3 [cytosol] + H2O [cytosol] + L-Leucine [periplasm] => ADP C10H12N5O10P2 [cytosol] + H+ [cytosol] + L-Leucine [cytosol] + Phosphate [cytosol]
   Genes: (livH [KPN_03819] and livF [KPN_03816] and livJ [KPN_03822] and livG [KPN_03817] and livM [KPN_03818]) or (livH [KPN_03819] and livF [KPN_03816] and livK [KPN_03820] and livG [KPN_03817] and livM [KPN_03818])

35. L-leucine reversible transport via proton symport (periplasm)
   H+ [periplasm] + L-Leucine [periplasm] <=> H+ [cytosol] + L-Leucine [cytosol]
   Genes: brnQ [KPN_00342]

36. Phosphatidate transport via ABC system (n-C14:0, periplasm)
   ATP C10H12N5O13P3 [cytosol] + H2O [cytosol] + 1,2-ditetradecanoyl-sn-glycerol 3-phosphate [cytosol] => ADP C10H12N5O10P2 [cytosol] + H+ [cytosol] + 1,2-ditetradecanoyl-sn-glycerol 3-phosphate [periplasm] + Phosphate [cytosol]
   Genes: msbA [KPN_00941]

37. Phosphatidylethanolamine transport via ABC system (n-C16:0, periplasm)
   ATP C10H12N5O13P3 [cytosol] + H2O [cytosol] + Phosphatidylethanolamine (dihexadecanoyl, n-C16:0) [cytosol] => ADP C10H12N5O10P2 [cytosol] + H+ [cytosol] + Phosphatidylethanolamine (dihexadecanoyl, n-C16:0) [periplasm] + Phosphate [cytosol]
   Genes: msbA [KPN_00941]

38. Phosphatidylethanolamine transport via ABC system (n-C16:1, periplasm)
   ATP C10H12N5O13P3 [cytosol] + H2O [cytosol] + Phosphatidylethanolamine (dihexadec-9enoyl, n-C16:1) [cytosol] => ADP C10H12N5O10P2 [cytosol] + H+ [cytosol] + Phosphatidylethanolamine (dihexadec-9enoyl, n-C16:1) [periplasm] + Phosphate [cytosol]
   Genes: msbA [KPN_00941]

39. Phosphatidylethanolamine transport via ABC system (n-C18:1, periplasm)
   ATP C10H12N5O13P3 [cytosol] + H2O [cytosol] + Phosphatidylethanolamine (dioctadec-11-enoyl, n-C18:1) [cytosol] => ADP C10H12N5O10P2 [cytosol] + H+ [cytosol] + Phosphatidylethanolamine (dioctadec-11-enoyl, n-C18:1) [periplasm] + Phosphate [cytosol]
   Genes: msbA [KPN_00941]

40. Phosphatidylglycerol transport via ABC system (n-C16:0, periplasm)
   ATP C10H12N5O13P3 [cytosol] + H2O [cytosol] + Phosphatidylglycerol (dihexadecanoyl, n-C16:0) [cytosol] => ADP C10H12N5O10P2 [cytosol] + H+ [cytosol] + Phosphatidylglycerol (dihexadecanoyl, n-C16:0) [periplasm] + Phosphate [cytosol]
   Genes: msbA [KPN_00941]

41. Phosphatidylglycerol transport via ABC system (n-C16:1, periplasm)
   ATP C10H12N5O13P3 [cytosol] + H2O [cytosol] + Phosphatidylglycerol (dihexadec-9-enoyl, n-C16:1) [cytosol] => ADP C10H12N5O10P2 [cytosol] + H+ [cytosol] + Phosphatidylglycerol (dihexadec-9-enoyl, n-C16:1) [periplasm] + Phosphate [cytosol]
   Genes: msbA [KPN_00941]

42. L-phenylalanine reversible transport via proton symport (periplasm)
   H+ [periplasm] + L-Phenylalanine [periplasm] => H+ [cytosol] + L-Phenylalanine [cytosol]
   Genes: KPN_00537 or aroP [KPN_00116]

43. Phosphatidylglycerol transport via ABC system (n-C18:1, periplasm)
   ATP C10H12N5O13P3 [cytosol] + H2O [cytosol] + Phosphatidylglycerol (dioctadec-11-enoyl, n-C18:1) [cytosol] => ADP C10H12N5O10P2 [cytosol] + H+ [cytosol] + Phosphatidylglycerol (dioctadec-11-enoyl, n-C18:1) [periplasm] + Phosphate [cytosol]
   Genes: msbA [KPN_00941]

44. L-serine reversible transport via proton symport (periplasm)
   H+ [periplasm] + L-Serine [periplasm] <=> H+ [cytosol] + L-Serine [cytosol]
   Genes: sdaC [KPN_03139] or tdcC [KPN_02294]

45. L-serine via sodium symport (periplasm)
   Sodium [periplasm] + L-Serine [periplasm] => Sodium [cytosol] + L-Serine [cytosol]
   Genes: ygjU [KPN_03517]

46. Thymidine transport in via proton symport (periplasm)
   H+ [periplasm] + Thymidine C10H14N2O5 [periplasm] => H+ [cytosol] + Thymidine C10H14N2O5 [cytosol]
   Genes: nupC [KPN_02744] or nupG [KPN_03396]

47. Succinate transport out via proton antiport (periplasm)
   H+ [periplasm] + Succinate [cytosol] <=> H+ [cytosol] + Succinate [periplasm]

48. Thymine transport out via proton antiport (periplasm)
   H+ [periplasm] + Thymine C5H6N2O2 [cytosol] => H+ [cytosol] + Thymine C5H6N2O2 [periplasm]

49. L-tryptophan reversible transport via proton symport (periplasm)
   H+ [periplasm] + L-Tryptophan [periplasm] => H+ [cytosol] + L-Tryptophan [cytosol]
   Genes: mtr [KPN_03569] or aroP [KPN_00116]

50. L-tyrosine reversible transport via proton symport (periplasm)
   H+ [periplasm] + L-Tyrosine [periplasm] => H+ [cytosol] + L-Tyrosine [cytosol]
   Genes: KPN_00537 or aroP [KPN_00116] or tyrP [KPN_02404]

51. Uracil transport in via proton symport (periplasm)
   H+ [periplasm] + Uracil [periplasm] <=> H+ [cytosol] + Uracil [cytosol]
   Genes: ycdG [KPN_01032]

52. L-proline reversible transport via proton symport (periplasm)
   H+ [periplasm] + L-Proline [periplasm] <=> H+ [cytosol] + L-Proline [cytosol]
   Genes: proP [KPN_04503]

53. Uridine transport in via proton symport (periplasm)
   H+ [periplasm] + Uridine [periplasm] => H+ [cytosol] + Uridine [cytosol]
   Genes: nupG [KPN_03396] or nupC [KPN_02744]

54. Na+/Proline-L symporter (periplasm)
   Sodium [periplasm] + L-Proline [periplasm] => Sodium [cytosol] + L-Proline [cytosol]
   Genes: putP [KPN_01042]

55. L-valine transport via ABC system (periplasm)
   ATP C10H12N5O13P3 [cytosol] + H2O [cytosol] + L-Valine [periplasm] => ADP C10H12N5O10P2 [cytosol] + H+ [cytosol] + Phosphate [cytosol] + L-Valine [cytosol]
   Genes: livH [KPN_03819] and livF [KPN_03816] and livJ [KPN_03822] and livG [KPN_03817] and livM [KPN_03818]

56. L-valine reversible transport via proton symport (periplasm)
   H+ [periplasm] + L-Valine [periplasm] <=> H+ [cytosol] + L-Valine [cytosol]
   Genes: brnQ [KPN_00342]